Butanoate metabolism - Cupriavidus sp. DF5525
KEGG pathway cupd00650
Organism: Cupriavidus sp. DF5525 (Prokaryotes > Bacteria > Betaproteobacteria > Cupriavidus)
The steps and any description are KEGG's general ones. This genome's genes are matched to them by orthology.
Only part of this genome's gene assignments is listed here.
Class: Metabolism > Carbohydrate metabolism

Reactions
  Pyruvate => (S)-2-Acetolactate. (S)-2-Acetolactate + CO2 <=> 2 Pyruvate (R00226, EC 2.2.1.6). Catalysed by acetolactate synthase I/III small subunit: ilvN (ABNX08_004905).
  Butanoyl-CoA => Crotonoyl-CoA. Butanoyl-CoA + FAD <=> FADH2 + Crotonoyl-CoA (R01175, EC 1.3.8.1). Catalysed by butyryl-CoA dehydrogenase: ABNX08_000635.
  Maleic acid <=> Fumarate (R01087, EC 5.2.1.1). Catalysed by maleate isomerase: ABNX08_023020.
